Cardiolipin Biosynthesis CL(a-13:0/i-12:0/i-13:0/i-22:0) (SMP0045398, PW046304)

Organism: Homo sapiens
Category: Disease

Summary:
Cardiolipin (CL) is an important component of the inner mitochondrial membrane where it constitutes about 20% of the total lipid composition. It is essential for the optimal function of numerous enzymes that are involved in mitochondrial energy metabolism. (Wikipedia) Cardiolipin biosynthesis occurs mainly in the mitochondria, but there also exists an alternative synthesis route for CDP-diacylglycerol that takes place in the endoplasmic reticulum. This second route may supplement this pathway. All membrane-localized enzymes are coloured dark green in the image. First, dihydroxyacetone phosphate (or glycerone phosphate) from glycolysis is used by the cytosolic enzyme glycerol-3-phosphate dehydrogenase [NAD(+)] to synthesize sn-glycerol 3-phosphate. Second, the mitochondrial outer membrane enzyme glycerol-3-phosphate acyltransferase esterifies an acyl-group to the sn-1 position of sn-glycerol 3-phosphate to form 1-acyl-sn-glycerol 3-phosphate (lysophosphatidic acid or LPA). Third, the enzyme 1-acyl-sn-glycerol-3-phosphate acyltransferase converts LPA into phosphatidic acid (PA or 1,2-diacyl-sn-glycerol 3-phosphate) by esterifying an acyl-group to the sn-2 position of the glycerol backbone. PA is then transferred to the inner mitochondrial membrane to continue cardiolipin synthesis. Fourth, magnesium-dependent phosphatidate cytidylyltransferase catalyzes the conversion of PA into CDP-diacylglycerol. Fifth, CDP-diacylglycerol--glycerol-3-phosphate 3-phosphatidyltransferase synthesizes phosphatidylglycerophosphate (PGP). Sixth, phosphatidylglycerophosphatase and protein-tyrosine phosphatase dephosphorylates PGP to form phosphatidylglycerol (PG). Last, cardiolipin synthase catalyzes the synthesis of cardiolipin by transferring a phosphatidyl group from a second CDP-diacylglycerol to PG. It requires a divalent metal cation cofactor. Newly synthesized cardiolipins undergo remodeling, a process carried out by the enzyme tafazzin. A mutated tafazzin gene disrupts this post-synthetic remodeling and causes Barth syndrome (BTHS), an X-linked human disease (PMID: 16973164). BTHS patients seem to lack acyl specificity and consequently, many potential cardiolipin species can exist (PMID: 16226238).

Reactions:
1. NADH + Dihydroxyacetone phosphate + Hydrogen Ion => NAD + Glycerol 3-phosphate; enzyme: Glycerol-3-phosphate dehydrogenase [NAD(+)], cytoplasmic (GPD1)
2. Anteisotridecanoyl-CoA + Glycerol 3-phosphate => Coenzyme A + LPA(a-13:0/0:0); enzyme: Glycerol-3-phosphate acyltransferase 1, mitochondrial (GPAM)
3. Isododecanoyl-CoA + LPA(a-13:0/0:0) => Coenzyme A + PA(a-13:0/i-12:0); enzyme: 1-acyl-sn-glycerol-3-phosphate acyltransferase epsilon (AGPAT5)
4. PA(a-13:0/i-12:0) + Cytidine triphosphate => CDP-DG(a-13:0/i-12:0) + Pyrophosphate; enzyme: Phosphatidate cytidylyltransferase 2 (CDS2); EC 2.7.7.41
5. CDP-DG(a-13:0/i-12:0) + Glycerol 3-phosphate => Cytidine monophosphate + PGP(a-13:0/i-12:0); enzyme: CDP-diacylglycerol--glycerol-3-phosphate 3-phosphatidyltransferase, mitochondrial (PGS1); EC 2.7.8.5
6. Water + PGP(a-13:0/i-12:0) => PG(a-13:0/i-12:0) + Phosphate; enzyme: Phosphatidylglycerophosphatase and protein-tyrosine phosphatase 1 (PTPMT1)
7. CDP-DG(i-13:0/i-22:0) + PG(a-13:0/i-12:0) => Cytidine monophosphate + CL(a-13:0/i-12:0/i-13:0/i-22:0); enzyme: Cardiolipin synthase (CRLS1)

Linked pathways:
Glycolysis via Dihydroxyacetone phosphate

Proteins:
Phosphatidate cytidylyltransferase 2 (CDS2, O95674); Cardiolipin synthase (CRLS1, Q9UJA2); CDP-diacylglycerol--glycerol-3-phosphate 3-phosphatidyltransferase, mitochondrial (PGS1, Q32NB8); Glycerol-3-phosphate acyltransferase 1, mitochondrial (GPAM, Q9HCL2); Glycerol-3-phosphate dehydrogenase [NAD(+)], cytoplasmic (GPD1, P21695); Phosphatidylglycerophosphatase and protein-tyrosine phosphatase 1 (PTPMT1, Q8WUK0); 1-acyl-sn-glycerol-3-phosphate acyltransferase epsilon (AGPAT5, Q9NUQ2)

Metabolites:
Anteisotridecanoyl-CoA; CDP-DG(a-13:0/i-12:0); CDP-DG(i-13:0/i-22:0); CL(a-13:0/i-12:0/i-13:0/i-22:0); Coenzyme A; Cytidine monophosphate; Cytidine triphosphate; Dihydroxyacetone phosphate; Glycerol 3-phosphate; Hydrogen Ion; Isododecanoyl-CoA; LPA(a-13:0/0:0); NAD; NADH; PA(a-13:0/i-12:0); PG(a-13:0/i-12:0); PGP(a-13:0/i-12:0); Phosphate; Pyrophosphate; Water

References:
PMID 16678169, PMID 21173190, PMID 22409430, PMID 18238778, PMID 16460752, PMID 24549054, PMID 7772607, PMID 14702039, PMID 17974005